One subsystem of Gut microbiome atlas model msp_1299, a genome-scale metabolic model of Faecalitalea sp. Marseille-P3755 (metagenomic species pangenome msp_1299): 37 reactions.
The model file names no subsystems; reactions are grouped by the subsystem or pathway that their identifiers have in BiGG, VMH, KEGG or MetaCyc, so a group may be only a fragment of its pathway.

reaction | equation | compartment | EC | gene rule | PMID
ATP phosphohydrolase (protein-secreting) | H2O + ATP -> ADP + Phosphate + H+ | cytosol | 3.6.1.3, 3.6.1.5, 3.6.1.8, 3.6.1.15, 3.6.3.1, 3.6.3.2, 3.6.3.3, 3.6.3.4, 3.6.3.5, 3.6.3.6, 3.6.3.7, 3.6.3.8, 3.6.3.9, 3.6.3.10, 3.6.3.11, 3.6.3.12, 3.6.3.14, 3.6.3.15, 3.6.3.16, 3.6.3.17, 3.6.3.18, 3.6.3.19, 3.6.3.20, 3.6.3.21, 3.6.3.22, 3.6.3.23, 3.6.3.24, 3.6.3.25, 3.6.3.26, 3.6.3.27, 3.6.3.28, 3.6.3.29, 3.6.3.30, 3.6.3.31, 3.6.3.32, 3.6.3.33, 3.6.3.34, 3.6.3.35, 3.6.3.36, 3.6.3.37, 3.6.3.38, 3.6.3.39, 3.6.3.40, 3.6.3.41, 3.6.3.42, 3.6.3.43, 3.6.3.44, 3.6.3.46, 3.6.3.47, 3.6.3.48, 3.6.3.49, 3.6.3.50, 3.6.3.51, 3.6.3.52, 3.6.3.53, 3.6.4.1, 3.6.4.2, 3.6.4.3, 3.6.4.4, 3.6.4.5, 3.6.4.6, 3.6.4.7, 3.6.4.8, 3.6.4.9, 3.6.4.10, 3.6.4.11, 3.6.1.- | - | -
ATP:carbamate phosphotransferase | ATP + CO2 + NH3 <-> ADP + H+ + Carbamoylphosphate | cytosol | 2.7.2.2 | - | -
Guanosine 5'-triphosphate pyrophosphohydrolase | H2O + GTP -> PPi + GMP | cytosol | 3.6.1.8, 3.6.1.19 | - | -
ATP:(d)GMP phosphotransferase | ATP + GMP <-> ADP + GDP | cytosol | 2.7.4.8 | - | -
ATP:GTP 3'-pyrophosphotransferase | ATP + GTP -> AMP + Guanosine 5'-triphosphate,3'-diphosphate | cytosol | 2.7.6.5 | - | -
GTP:pyruvate O2-phosphotransferase | GDP + Phosphoenolpyruvate -> Pyruvate + GTP | cytosol | 2.7.1.40 | - | -
Inosine 5'-triphosphate pyrophosphohydrolase | H2O + ITP -> PPi + IMP | cytosol | 3.6.1.8, 3.6.1.19 | - | -
IMP:NAD+ oxidoreductase | H2O + NAD + IMP <-> NADH + H+ + XMP | cytosol | 1.1.1.205 | - | -
Xanthosine-5'-phosphate:L-glutamine amido-ligase (AMP-forming) | H2O + ATP + L-Glutamine + XMP -> PPi + AMP + L-Glutamate + H+ + GMP | cytosol | 6.3.5.2 | - | -
IMP:L-aspartate ligase (GDP-forming) | GTP + L-Aspartate + IMP <-> Phosphate + GDP + 2 H+ + Adenylosuccinate | cytosol | 6.3.4.4 | - | -
N6-(1,2-Dicarboxyethyl)AMP AMP-lyase | Adenylosuccinate <-> AMP + Fumarate | cytosol | 4.3.2.2 | - | -
1-(5'-Phosphoribosyl)-5-amino-4-(N-succinocarboxamide)-imidazole | SAICAR <-> Fumarate + AICAR | cytosol | 4.3.2.2 | - | -
5-Phosphoribosylamine:pyrophosphate phosphoribosyltransferase | H2O + L-Glutamine + PRPP -> PPi + L-Glutamate + 5-Phosphoribosylamine | cytosol | 2.4.2.14 | - | -
5-Phospho-D-ribosylamine:glycine ligase (ADP-forming) | ATP + Glycine + 5-Phosphoribosylamine -> ADP + Phosphate + H+ + GAR | cytosol | 6.3.4.13 | - | -
10-Formyltetrahydrofolate:5'-phosphoribosylglycinamide | 10-Formyltetrahydrofolate + GAR -> H+ + Tetrahydrofolate + N-Formyl-GAR | cytosol | 2.1.2.2 | - | -
5'-Phosphoribosylformylglycinamide:L-glutamine amido-ligase | H2O + ATP + L-Glutamine + N-Formyl-GAR -> ADP + Phosphate + L-Glutamate + H+ + 5'-Phosphoribosylformylglycinamidine | cytosol | 6.3.5.3 | - | -
2-(Formamido)-N1-(5-phosphoribosyl)acetamidine cyclo-ligase | ATP + 5'-Phosphoribosylformylglycinamidine <-> ADP + Phosphate + H+ + AIR | cytosol | 6.3.3.1 | - | -
Adenosine aminohydrolase | H2O + H+ + Adenosine -> NH3 + Inosine | cytosol | 3.5.4.4 | - | -
inosine:orthophosphate ribosyltransferase | Phosphate + H+ + Inosine <-> HYXN + Ribose 1-phosphate | cytosol | 2.4.2.1, 2.4.2.15 | - | -
IMP:pyrophosphate phosphoribosyltransferase | PRPP + HYXN -> PPi + IMP | cytosol | 2.4.2.8 | - | -
Deoxyinosine:orthophosphate ribosyltransferase | Phosphate + H+ + Deoxyinosine <-> HYXN + deoxyribose-1-phosphate | cytosol | 2.4.2.1, 2.4.2.4 | - | -
Deoxyguanosine:orthophosphate ribosyltransferase | Phosphate + H+ + Deoxyguanosine <-> Guanine + deoxyribose-1-phosphate | cytosol | 2.4.2.1, 2.4.2.4 | - | -
GMP:pyrophosphate phosphoribosyltransferase | PRPP + Guanine -> PPi + GMP | cytosol | 2.4.2.7, 2.4.2.8, 2.4.2.22 | - | -
guanosine:orthophosphate ribosyltransferase | Phosphate + H+ + Guanosine <-> Guanine + Ribose 1-phosphate | cytosol | 2.4.2.1, 2.4.2.15 | - | -
Adenosine:orthophosphate ribosyltransferase | Phosphate + H+ + Adenosine <-> Adenine + Ribose 1-phosphate | cytosol | 2.4.2.1 | - | -
AMP:pyrophosphate phosphoribosyltransferase | PRPP + Adenine -> PPi + AMP | cytosol | 2.4.2.7, 2.4.2.8 | - | -
Deoxyadenosine:orthophosphate ribosyltransferase | Phosphate + H+ + Deoxyadenosine <-> Adenine + deoxyribose-1-phosphate | cytosol | 2.4.2.1, 2.4.2.4 | - | -
Xanthosine:orthophosphate ribosyltransferase | Phosphate + H+ + Xanthosine <-> XAN + Ribose 1-phosphate | cytosol | 2.4.2.1 | - | -
XMP:pyrophosphate phosphoribosyltransferase | PRPP + XAN -> PPi + XMP | cytosol | 2.4.2.22, 2.4.2.8 | - | -
dGTP triphosphohydrolase | H+ + Deoxyguanosine + Triphosphate -> H2O + dGTP | cytosol | 3.1.5.1 | - | -
2'-Deoxyguanosine 5'-triphosphate pyrophosphohydrolase | H2O + dGTP -> PPi + dGMP | cytosol | 3.6.1.19 | - | -
Deoxyadenosine aminohydrolase | H2O + H+ + Deoxyadenosine -> NH3 + Deoxyinosine | cytosol | 3.5.4.4 | - | -
XTP pyrophosphohydrolase | H2O + XTP -> PPi + XMP | cytosol | 3.6.1.19 | - | -
2'-Deoxyinosine-5'-triphosphate pyrophosphohydrolase | H2O + dITP -> PPi + dIMP | cytosol | 3.6.1.19 | - | -
1-(5-Phosphoribosyl)-5-amino-4-carboxyimidazole:L-aspartate ligase | ATP + L-Aspartate + 5'-Phosphoribosyl-4-carboxy-5-aminoimidazole -> ADP + Phosphate + 2 H+ + SAICAR | cytosol | 6.3.2.6 | - | -
Ribonucleotide reductase: GDP | GDP + trdrd -> H2O + dGDP + trdox | cytosol | 1.17.4.1 | - | -
Ribonucleotide reductase: GTP | GTP + trdrd -> H2O + dGTP + trdox | cytosol | 1.17.4.2 | - | -

Subsystem: Purine metabolism